NT5004 (franciscozorrilla/melanie_screen_GEMs): Alternate Carbon Metabolism
Organism: an organism or community that the file does not name
98 reactions and 100 genes.
The model file names no subsystems; reactions are grouped by the subsystem or pathway that their identifiers have in BiGG, VMH, KEGG or MetaCyc, so a group may be only a fragment of its pathway.

- (S)-Propane-1,2-diol [extracellular space] <=> (S)-Propane-1,2-diol [cytosol]. S-Propane-1,2-diol facilitated transport, no gene assigned.
- H+ + L-Lactaldehyde + Nicotinamide adenine dinucleotide - reduced <=> (S)-Propane-1,2-diol + Nicotinamide adenine dinucleotide in the cytosol. Lacaldehyde reductase (S-propane-1,2-diol forming) (EC 1.1.1.77), encoded by NZ_CP040530_1_1662.
- 5-Dehydro-D-gluconate + H+ + Nicotinamide adenine dinucleotide phosphate - reduced <=> D-Gluconate + Nicotinamide adenine dinucleotide phosphate in the cytosol. 5-dehydro-D-gluconate reductase (EC 1.1.1.69), encoded by NZ_CP040530_1_1113.
- D-Ribulose 5-phosphate <=> D-Arabinose 5-phosphate in the cytosol. Arabinose-5-phosphate isomerase (EC 5.3.1.13), encoded by NZ_CP040530_1_1191.
- 1,4-alpha-D-glucan => Maltohexaose in the cytosol. Alpha-amylase, encoded by NZ_CP040530_1_2599.
- Maltose + Maltohexaose => D-Glucose + Maltoheptaose in the cytosol. Amylomaltase (maltohexaose) (EC 2.4.1.25), encoded by NZ_CP040530_1_4.
- D-Glucose <=> D-Fructose in the cytosol. Xylose isomerase (EC 5.3.1.5), encoded by NZ_CP040530_1_3512.
- ATP + D-Fructose => ADP + D-Fructose 6-phosphate + H+ in the cytosol. Hexokinase (D-fructose:ATP) (EC 2.7.1.4), encoded by NZ_CP040530_1_1190 or NZ_CP040530_1_1465 or NZ_CP040530_1_290 or NZ_CP040530_1_4497.
- D-Fructose 6-phosphate + H2O => D-Fructose + Phosphate in the cytosol. D-fructose 6-phosphate phosphatase, encoded by NZ_CP040530_1_1236.
- D-Mannose 6-phosphate <=> D-Fructose 6-phosphate in the cytosol. Mannose-6-phosphate isomerase (EC 5.3.1.8), encoded by NZ_CP040530_1_3081 or NZ_CP040530_1_3265 or NZ_CP040530_1_4370 or NZ_CP040530_1_6.
- H2O + Maltoheptaose => D-Glucose + Maltohexaose in the cytosol. Maltodextrin glucosidase (maltoheptaose) (EC 3.2.1.20), encoded by NZ_CP040530_1_1591 or NZ_CP040530_1_960.
- H2O + Maltohexaose => D-Glucose + Maltopentaose in the cytosol. Maltodextrin glucosidase (maltohexaose) (EC 3.2.1.20), encoded by NZ_CP040530_1_1591 or NZ_CP040530_1_960.
- Maltose + Maltopentaose => D-Glucose + Maltohexaose in the cytosol. Amylomaltase (maltopentaose) (EC 2.4.1.25), encoded by NZ_CP040530_1_4.
- H2O + Maltopentaose => D-Glucose + Maltotetraose in the cytosol. Maltodextrin glucosidase (maltopentaose) (EC 3.2.1.74), encoded by NZ_CP040530_1_1591 or NZ_CP040530_1_960.
- Maltose + Maltotetraose => D-Glucose + Maltopentaose in the cytosol. Amylomaltase (maltotetraose) (EC 2.4.1.25), encoded by NZ_CP040530_1_4.
- H2O + Maltotetraose => D-Glucose + Maltotriose in the cytosol. Maltodextrin glucosidase (maltotetraose), encoded by NZ_CP040530_1_1591 or NZ_CP040530_1_960.
- Maltose + Maltotriose => D-Glucose + Maltotetraose in the cytosol. Amylomaltase (maltotriose) (EC 2.4.1.25), encoded by NZ_CP040530_1_4.
- H2O + Maltotriose => D-Glucose + Maltose in the cytosol. Maltodextrin glucosidase (maltotriose) (EC 3.2.1.20), encoded by NZ_CP040530_1_1591 or NZ_CP040530_1_960.
- 1,4-alpha-D-glucan => Maltohexaose in the periplasm. Alpha-amylase (periplasm), encoded by NZ_CP040530_1_1591.
- N-acetylmuramate 6-phosphate + H2O => N-Acetyl-D-glucosamine 6-phosphate + D-Lactate in the cytosol. N-acetylmuramate 6-phosphate hydrolase (EC 4.2.1.126), encoded by NZ_CP040530_1_2843.
- N-Acetyl-D-glucosamine 6-phosphate + H2O => Acetate + D-Glucosamine 6-phosphate in the cytosol. N-acetylglucosamine-6-phosphate deacetylase (EC 3.5.1.25), encoded by NZ_CP040530_1_1476 or NZ_CP040530_1_3392 or NZ_CP040530_1_3393.
- D-Glucosamine 6-phosphate + H2O => D-Fructose 6-phosphate + Ammonium in the cytosol. Glucosamine-6-phosphate deaminase (EC 3.5.99.6), encoded by NZ_CP040530_1_1475 or NZ_CP040530_1_2029 or NZ_CP040530_1_2970.
- N-Acetyl-D-mannosamine 6-phosphate <=> N-Acetyl-D-glucosamine 6-phosphate in the cytosol. N-acetylmannosamine 6-phosphate epimerase (EC 5.1.3.9), no gene assigned.
- Methanol + Nicotinamide adenine dinucleotide <=> Formaldehyde + H+ + Nicotinamide adenine dinucleotide - reduced in the cytosol. Alcohol dehydrogenase (methanol) (EC 1.1.1.244), encoded by NZ_CP040530_1_4709.
- D-Glyceraldehyde + H+ + Nicotinamide adenine dinucleotide - reduced <=> Glycerol + Nicotinamide adenine dinucleotide in the cytosol. Alcohol dehydrogenase (glycerol) (EC 1.1.1.72), encoded by NZ_CP040530_1_3243.
- Allantoate + 2 H+ + 2 H2O => CO2 + 2 Ammonium + (-)-Ureidoglycolate in the cytosol. Allantoate amidohydrolase (EC 3.5.3.9), no gene assigned.
- D-Altronate => 2-Dehydro-3-deoxy-D-gluconate + H2O in the cytosol. Altronate hydrolase (EC 4.2.1.7), encoded by NZ_CP040530_1_3194.
- 2-Dehydro-3-deoxy-D-gluconate + ATP => 2-Dehydro-3-deoxy-D-gluconate 6-phosphate + ADP + H+ in the cytosol. 2-dehydro-3-deoxygluconokinase (EC 2.7.1.45), encoded by NZ_CP040530_1_3196 or NZ_CP040530_1_662.
- N-Acetyl-D-mannosamine + ATP => N-Acetyl-D-mannosamine 6-phosphate + ADP + H+ in the cytosol. N-acetyl-D-mannosamine kinase (EC 2.7.1.60), no gene assigned.
- D Arabinose <=> D-Ribulose in the cytosol. L-fucose isomerase (EC 5.3.1.3), encoded by NZ_CP040530_1_4004 or NZ_CP040530_1_996.
- L-Arabinose <=> L-Ribulose in the cytosol. L-arabinose isomerase (EC 5.3.1.4), encoded by NZ_CP040530_1_3060.
- ATP + L-Ribulose => ADP + H+ + L-Ribulose 5-phosphate in the cytosol. L-ribulokinase (L-ribulose) (EC 2.7.1.16), encoded by NZ_CP040530_1_3059.
- L-Ribulose 5-phosphate <=> D-Xylulose 5-phosphate in the cytosol. L-ribulose-phosphate 4-epimerase (EC 5.1.3.4), encoded by NZ_CP040530_1_3062.
- H2O + Cyclic diguanosine monophosphate => H+ + 5-Phosphoguanylyl(3->5)guanosine in the cytosol. 3,5-cyclic-nucleotide phosphodiesterase, encoded by NZ_CP040530_1_293 or NZ_CP040530_1_3573 or NZ_CP040530_1_3788 or NZ_CP040530_1_4336.
- Cytidine + H2O => Cytosine + D-Ribose in the cytosol. Cytidine hydrolase (EC 3.2.2.8), encoded by NZ_CP040530_1_671.
- ATP + D-Ribose => ADP + H+ + Alpha-D-Ribose 5-phosphate in the cytosol. Ribokinase (EC 2.7.1.15), encoded by NZ_CP040530_1_1465 or NZ_CP040530_1_662 or NZ_CP040530_1_666 or NZ_CP040530_1_667.
- H2O + Alpha-D-Ribose 5-phosphate => Phosphate + D-Ribose in the cytosol. Ribose 5-phosphate phosphatase, encoded by NZ_CP040530_1_1236.
- ATP + Deoxyribose => 2-Deoxy-D-ribose 5-phosphate + ADP + H+ in the cytosol. Deoxyribokinase (EC 2.7.1.15), encoded by NZ_CP040530_1_1465 or NZ_CP040530_1_666 or NZ_CP040530_1_667.
- 2-Deoxy-D-ribose 5-phosphate => Acetaldehyde + Glyceraldehyde 3-phosphate in the cytosol. Deoxyribose-phosphate aldolase (EC 4.1.2.4), encoded by NZ_CP040530_1_1145 or NZ_CP040530_1_2332.
- D-Tagatose 1,6-biphosphate <=> Dihydroxyacetone phosphate + Glyceraldehyde 3-phosphate in the cytosol. Tagatose-bisphosphate aldolase (EC 4.1.2.40), no gene assigned.
- Dihydroxyacetone phosphate + H2O => Dihydroxyacetone + Phosphate in the cytosol. Alkaline phosphatase (EC 3.1.3.2), encoded by NZ_CP040530_1_1595.
- L-Fuculose 1-phosphate <=> Dihydroxyacetone phosphate + L-Lactaldehyde in the cytosol. L-fuculose 1-phosphate aldolase (EC 4.1.2.17), encoded by NZ_CP040530_1_4005.
- Glycerol 3-phosphate + Nicotinamide adenine dinucleotide phosphate <=> Dihydroxyacetone phosphate + H+ + Nicotinamide adenine dinucleotide phosphate - reduced in the cytosol. Glycerol-3-phosphate dehydrogenase (NADP) (EC 1.1.1.94), encoded by NZ_CP040530_1_4868.
- L-Rhamnulose 1-phosphate <=> Dihydroxyacetone phosphate + L-Lactaldehyde in the cytosol. Rhamnulose-1-phosphate aldolase (EC 4.1.2.19), encoded by NZ_CP040530_1_1661.
- H2O + L-Lactaldehyde + Nicotinamide adenine dinucleotide => 2 H+ + L-Lactate + Nicotinamide adenine dinucleotide - reduced in the cytosol. Lactaldehyde dehydrogenase (EC 1.2.1.22), no gene assigned.
- 2-Deoxy-D-ribose 1-phosphate <=> 2-Deoxy-D-ribose 5-phosphate in the cytosol. Phosphopentomutase 2 (deoxyribose) (EC 5.4.2.7), no gene assigned.
- D-tartrate => H2O + Oxaloacetate in the cytosol. D(-)-tartrate dehydratase (EC 4.2.1.81), encoded by NZ_CP040530_1_116.
- L-Fucose <=> L-fuculose in the cytosol. L-fucose isomerase (EC 5.3.1.3), encoded by NZ_CP040530_1_4004.
- ATP + L-fuculose => ADP + L-Fuculose 1-phosphate + H+ in the cytosol. L-fuculokinase (EC 2.7.1.51), no gene assigned.
- H2O + Sucrose 6-phosphate => D-Fructose + D-Glucose 6-phosphate in the cytosol. Beta-fructofuranosidase (EC 3.2.1.26), encoded by NZ_CP040530_1_4500.
- D-Glucose 1-phosphate <=> D-Glucose 6-phosphate in the cytosol. Phosphoglucomutase (EC 5.4.2.5), encoded by NZ_CP040530_1_1304 or NZ_CP040530_1_3414 or NZ_CP040530_1_4872.
- D-Glucose 6-phosphate + UDPglucose => H+ + Alpha,alpha'-Trehalose 6-phosphate + UDP in the cytosol. Alpha,alpha-trehalose-phosphate synthase (UDP-forming) (EC 2.4.1.15), no gene assigned.
- H2O + Alpha,alpha'-Trehalose 6-phosphate => D-Glucose 6-phosphate + D-Glucose in the cytosol. Trehalose-6-phosphate hydrolase (EC 3.2.1.93), encoded by NZ_CP040530_1_1585.
- Glycerol 3-phosphate + H2O => Glycerol + Phosphate in the cytosol. Glycerol-3-phosphatase (EC 3.1.3.21), encoded by NZ_CP040530_1_1236.
- Beta D-Galactose => D-Galactose in the periplasm. Aldose-1-epimerase (EC 5.1.3.3), encoded by NZ_CP040530_1_714.
- H2O + Melibiose => D-Galactose + D-Glucose in the cytosol. A-galactosidase (melibiose) (EC 3.2.1.22), encoded by NZ_CP040530_1_1006 or NZ_CP040530_1_716 or NZ_CP040530_1_960.
- ATP + D-Galactose <=> ADP + Alpha-D-Galactose 1-phosphate + H+ in the cytosol. Galactokinase (EC 2.7.1.6), encoded by NZ_CP040530_1_3078.
- Alpha-D-Galactose 1-phosphate + UDPglucose <=> D-Glucose 1-phosphate + UDPgalactose in the cytosol. UDPglucose--hexose-1-phosphate uridylyltransferase (EC 2.7.7.12), no gene assigned.
- UDPglucose <=> UDPgalactose in the cytosol. UDPglucose 4-epimerase (EC 5.1.3.2), encoded by NZ_CP040530_1_3089 or NZ_CP040530_1_3335 or NZ_CP040530_1_949.
- Galactitol 1-phosphate + Nicotinamide adenine dinucleotide <=> H+ + Nicotinamide adenine dinucleotide - reduced + D-Tagatose 6-phosphate in the cytosol. Galactitol-1-phosphate dehydrogenase (EC 1.1.1.251, 1.1.1.), encoded by NZ_CP040530_1_1505.
- ATP + D-Tagatose 6-phosphate => ADP + H+ + D-Tagatose 1,6-biphosphate in the cytosol. Phosphofructokinase (EC 2.7.1.56), encoded by NZ_CP040530_1_1240 or NZ_CP040530_1_3832 or NZ_CP040530_1_4807.
- D-Glucuronate <=> D-Fructuronate in the cytosol. Glucuronate isomerase (D-glucuronate) (EC 5.3.1.12), encoded by NZ_CP040530_1_3542.
- D-Mannonate + Nicotinamide adenine dinucleotide <=> D-Fructuronate + H+ + Nicotinamide adenine dinucleotide - reduced in the cytosol. Mannonate oxidoreductase (EC 1.1.1.57), no gene assigned.
- D-Galacturonate <=> D-Tagaturonate in the cytosol. Glucuronate isomerase (D-galacturonate) (EC 5.3.1.12), encoded by NZ_CP040530_1_3542.
- D-Altronate + Nicotinamide adenine dinucleotide <=> H+ + Nicotinamide adenine dinucleotide - reduced + D-Tagaturonate in the cytosol. Tagaturonate reductase (EC 1.1.1.58), encoded by NZ_CP040530_1_3544.
- Hydroxypyruvate <=> 2-Hydroxy-3-oxopropanoate in the cytosol. Hydroxypyruvate isomerase (EC 5.3.1.22), no gene assigned.
- H+ + Hydroxypyruvate + Nicotinamide adenine dinucleotide - reduced => (R)-Glycerate + Nicotinamide adenine dinucleotide in the cytosol. Hydroxypyruvate reductase (NADH) (EC 1.1.1.81), encoded by NZ_CP040530_1_3878 or NZ_CP040530_1_3937 or NZ_CP040530_1_4309.
- Myo-Inositol + Nicotinamide adenine dinucleotide phosphate <=> H+ + Nicotinamide adenine dinucleotide phosphate - reduced + 2-Inosose in the cytosol. Ketoinositol reductase, encoded by NZ_CP040530_1_1358 or NZ_CP040530_1_1471.
- H2O + Lactose => D-Galactose + D-Glucose in the cytosol. B-galactosidase (EC 3.2.1.23), encoded by NZ_CP040530_1_1455 or NZ_CP040530_1_2054 or NZ_CP040530_1_2146 or NZ_CP040530_1_3169 or NZ_CP040530_1_3722.
- H2O + Lactose => D-Galactose + D-Glucose in the periplasm. B-galactosidase (EC 3.2.1.23), encoded by NZ_CP040530_1_1455.
- L-Lyxose => L-Xylulose in the cytosol. Lyxose isomerase (EC 5.3.1.-), encoded by NZ_CP040530_1_1659.
- ATP + L-Xylulose => ADP + H+ + L-Xylulose 5-phosphate in the cytosol. L-xylulokinase (EC 2.7.1.53), no gene assigned.
- L-Xylulose 5-phosphate => L-Ribulose 5-phosphate in the cytosol. L-xylulose 5-phosphate 3-epimerase (EC 5.1.3.22), encoded by NZ_CP040530_1_3062.
- Methylisocitrate <=> Pyruvate + Succinate in the cytosol. Methylisocitrate lyase (EC 4.1.3.30), encoded by NZ_CP040530_1_4460.
- Propanoyl-CoA + Succinate => Propionate (n-C3:0) + Succinyl-CoA in the cytosol. Propanoyl-CoA: succinate CoA-transferase (EC 2.8.3.1), encoded by NZ_CP040530_1_1072.
- ADP + Propanoyl phosphate <=> ATP + Propionate (n-C3:0) in the cytosol. Propionate kinase (EC 2.7.2.15), encoded by NZ_CP040530_1_1580.
- Succinyl-CoA => (S)-Methylmalonyl-CoA in the cytosol. Methylmalonyl-CoA mutase, encoded by NZ_CP040530_1_4835.
- (R)-Methylmalonyl-CoA <=> (S)-Methylmalonyl-CoA in the cytosol. Methylmalonyl-CoA epimerase (EC 5.1.99.1), encoded by NZ_CP040530_1_4424.
- Succinyl-CoA => (R)-Methylmalonyl-CoA in the cytosol. Methylmalonyl-CoA mutase (EC 5.4.99.2), encoded by NZ_CP040530_1_4835 or (NZ_CP040530_1_4835 and NZ_CP040530_1_4836).
- D-Mannonate => 2-Dehydro-3-deoxy-D-gluconate + H2O in the cytosol. D-mannonate hydrolyase (EC 4.2.1.8), encoded by NZ_CP040530_1_4166.
- 2-Oxobutanoate + Coenzyme A => Formate + Propanoyl-CoA in the cytosol. 2-Oxobutanoate formate lyase (EC 2.3.1.54), encoded by NZ_CP040530_1_2648 or NZ_CP040530_1_2649 or NZ_CP040530_1_825 or (NZ_CP040530_1_2648 and NZ_CP040530_1_2649) or (NZ_CP040530_1_824 and NZ_CP040530_1_825).
- 2-Oxobutanoate + Coenzyme A + Ferredoxin (oxidized form 4:2) <=> CO2 + H+ + Propanoyl-CoA + Ferredoxin (reduced form 4:2) in the cytosol. Pyruvate synthase, encoded by NZ_CP040530_1_3038 and NZ_CP040530_1_3039 and NZ_CP040530_1_3041.
- 4-Methyl-2-oxopentanoate + Coenzyme A + Ferredoxin (oxidized form 4:2) <=> CO2 + H+ + Isovaleryl-CoA + Ferredoxin (reduced form 4:2) in the cytosol. 4-methyl-2-oxopentaoate dehydrogenase (ferredoxin), encoded by NZ_CP040530_1_3038 and NZ_CP040530_1_3039 and NZ_CP040530_1_3041.
- 3-Methyl-2-oxobutanoate + Coenzyme A + Ferredoxin (oxidized form 4:2) <=> CO2 + H+ + Isobutyryl-CoA + Ferredoxin (reduced form 4:2) in the cytosol. 3-methyl-2-oxobutanoate dehydrogenase (ferredoxin), encoded by NZ_CP040530_1_3038 and NZ_CP040530_1_3039 and NZ_CP040530_1_3041.
- (S)-3-Methyl-2-oxopentanoate + Coenzyme A + Ferredoxin (oxidized form 4:2) <=> CO2 + H+ + 2-Methylbutanoyl-CoA + Ferredoxin (reduced form 4:2) in the cytosol. 3-methyl-2-oxopentanoate dehydrogenase (ferredoxin), encoded by NZ_CP040530_1_3038 and NZ_CP040530_1_3039 and NZ_CP040530_1_3041.
- Phosphate + Propanoyl-CoA => Coenzyme A + Propanoyl phosphate in the cytosol. Phosphate acetyltransferase (EC 2.3.1.8), encoded by NZ_CP040530_1_1579.
- ATP + Coenzyme A + Phenylacetic acid => AMP + Phenylacetyl-CoA + Diphosphate in the cytosol. Phenylacetate-CoA ligase (EC 6.2.1.30), encoded by NZ_CP040530_1_3278.
- 2-Phosphoglycolate + H2O => Glycolate + Phosphate in the cytosol. Phosphoglycolate phosphatase (EC 3.1.3.18), encoded by NZ_CP040530_1_2087 or NZ_CP040530_1_2222 or NZ_CP040530_1_3414.
- 2-Demethylmenaquinone 8 + Glycolate => 2-Demethylmenaquinol 8 + Glyoxylate in the cytosol. Glycolate oxidase, no gene assigned.
- D-Mannose 1-phosphate <=> D-Mannose 6-phosphate in the cytosol. Phosphomannomutase (EC 5.4.2.8), encoded by NZ_CP040530_1_1844 or NZ_CP040530_1_4283.
- H2O + D-Mannose 6-phosphate => D-Mannose + Phosphate in the cytosol. Mannose 6-phosphate phosphatase, encoded by NZ_CP040530_1_1236.
- ATP + D-Mannose => ADP + H+ + D-Mannose 6-phosphate in the cytosol. Hexokinase (D-mannose:ATP) (EC 2.7.1.7), encoded by NZ_CP040530_1_290.
- L-Rhamnose <=> L-Rhamnulose in the cytosol. L-rhamnose isomerase (EC 5.3.1.14), encoded by NZ_CP040530_1_1659.
- ATP + L-Rhamnulose => ADP + H+ + L-Rhamnulose 1-phosphate in the cytosol. Rhamnulokinase (EC 2.7.1.5), encoded by NZ_CP040530_1_1658.
- H2O + Sucrose => D-Fructose + D-Glucose in the cytosol. Sucrose hydrolyzing enzyme (EC 3.2.1.48), encoded by NZ_CP040530_1_4500.
- H2O + Uridine => D-Ribose + Uracil in the cytosol. Uridine hydrolase (EC 3.2.2.3), encoded by NZ_CP040530_1_671.
- D-Xylose <=> D-Xylulose in the cytosol. Xylose isomerase (EC 5.3.1.5), encoded by NZ_CP040530_1_3512.
- ATP + D-Xylulose => ADP + H+ + D-Xylulose 5-phosphate in the cytosol. Xylulokinase (EC 2.7.1.17), encoded by NZ_CP040530_1_2330 or NZ_CP040530_1_3511.

Genes: NZ_CP040530_1_1113, NZ_CP040530_1_1191, NZ_CP040530_1_2599, NZ_CP040530_1_1591, NZ_CP040530_1_2843, NZ_CP040530_1_1476, NZ_CP040530_1_3392, NZ_CP040530_1_3393, NZ_CP040530_1_4709, NZ_CP040530_1_3243, NZ_CP040530_1_1595, NZ_CP040530_1_3194, NZ_CP040530_1_4, NZ_CP040530_1_4004, NZ_CP040530_1_996, NZ_CP040530_1_3060, NZ_CP040530_1_293, NZ_CP040530_1_3573, NZ_CP040530_1_3788, NZ_CP040530_1_4336, NZ_CP040530_1_671, NZ_CP040530_1_3196, NZ_CP040530_1_662, NZ_CP040530_1_1465, NZ_CP040530_1_666, NZ_CP040530_1_667, NZ_CP040530_1_1145, NZ_CP040530_1_2332, NZ_CP040530_1_116, NZ_CP040530_1_1236, NZ_CP040530_1_4005, NZ_CP040530_1_4500, NZ_CP040530_1_4868, NZ_CP040530_1_1475, NZ_CP040530_1_2029, NZ_CP040530_1_2970, NZ_CP040530_1_3078, NZ_CP040530_1_714, NZ_CP040530_1_1006, NZ_CP040530_1_716, NZ_CP040530_1_960, NZ_CP040530_1_1505, NZ_CP040530_1_3542, NZ_CP040530_1_290, NZ_CP040530_1_1190, NZ_CP040530_1_4497, NZ_CP040530_1_3878, NZ_CP040530_1_3937, NZ_CP040530_1_4309, NZ_CP040530_1_1358, NZ_CP040530_1_1471, NZ_CP040530_1_1455, NZ_CP040530_1_2054, NZ_CP040530_1_2146, NZ_CP040530_1_3169, NZ_CP040530_1_3722, NZ_CP040530_1_1662, NZ_CP040530_1_1659, NZ_CP040530_1_3081, NZ_CP040530_1_3265, NZ_CP040530_1_4370, NZ_CP040530_1_6, NZ_CP040530_1_4460, NZ_CP040530_1_4424, NZ_CP040530_1_4835, NZ_CP040530_1_4836, NZ_CP040530_1_4166, NZ_CP040530_1_2648, NZ_CP040530_1_2649, NZ_CP040530_1_825, NZ_CP040530_1_824, NZ_CP040530_1_3278, NZ_CP040530_1_1240, NZ_CP040530_1_3832, NZ_CP040530_1_4807, NZ_CP040530_1_2087, NZ_CP040530_1_2222, NZ_CP040530_1_3414, NZ_CP040530_1_1304, NZ_CP040530_1_4872, NZ_CP040530_1_1844, NZ_CP040530_1_4283, NZ_CP040530_1_3038, NZ_CP040530_1_3039, NZ_CP040530_1_3041, NZ_CP040530_1_1580, NZ_CP040530_1_1072, NZ_CP040530_1_1579, NZ_CP040530_1_3059, NZ_CP040530_1_3062, NZ_CP040530_1_1658, NZ_CP040530_1_1661, NZ_CP040530_1_3544, NZ_CP040530_1_1585, NZ_CP040530_1_3089, NZ_CP040530_1_3335, NZ_CP040530_1_949, NZ_CP040530_1_3512, NZ_CP040530_1_2330, NZ_CP040530_1_3511